One subsystem of Model Exported from COBRA Toolbox (hongzhonglu/yeast_GEM_multi_omics_analysis), a genome-scale metabolic model of Saccharomyces cerevisiae S288C: 138 reactions and 12 genes (part 1 of 2).

1. myo-inositol-1-phosphate synthase
   D-glucose 6-phosphate => 1D-myo-inositol 1-phosphate  (cytoplasm)
   Genes: INO1 [YJL153C]

2. myo-inositol 1-phosphatase
   1D-myo-inositol 1-phosphate + H2O => myo-inositol + phosphate  (cytoplasm)
   Genes: INM2 [YDR287W] or INM1 [YHR046C]

3. PI synthase (1-16:0, 2-16:1), ER membrane
   CDP-diacylglycerol (1-16:0, 2-16:1) + myo-inositol => 2 H+ + CMP + 1-phosphatidyl-1D-myo-inositol (1-16:0, 2-16:1)  (cytoplasm)
   Genes: PIS1 [YPR113W]
   Note: model.S(1281,1146) curated (PR #222)

4. PI synthase (1-16:1, 2-16:1), ER membrane
   CDP-diacylglycerol (1-16:1, 2-16:1) + myo-inositol => 2 H+ + CMP + 1-phosphatidyl-1D-myo-inositol (1-16:1, 2-16:1)  (cytoplasm)
   Genes: PIS1 [YPR113W]
   Note: model.S(1281,1147) curated (PR #222)

5. PI synthase (1-18:0, 2-16:1), ER membrane
   CDP-diacylglycerol (1-18:0, 2-16:1) + myo-inositol => 2 H+ + CMP + 1-phosphatidyl-1D-myo-inositol (1-18:0, 2-16:1)  (cytoplasm)
   Genes: PIS1 [YPR113W]
   Note: model.S(1281,1148) curated (PR #222)

6. PI synthase (1-18:1, 2-16:1), ER membrane
   CDP-diacylglycerol (1-18:1, 2-16:1) + myo-inositol => 2 H+ + CMP + 1-phosphatidyl-1D-myo-inositol (1-18:1, 2-16:1)  (cytoplasm)
   Genes: PIS1 [YPR113W]
   Note: model.S(1281,1149) curated (PR #222)

7. PI synthase (1-16:0, 2-18:1), ER membrane
   CDP-diacylglycerol (1-16:0, 2-18:1) + myo-inositol => 2 H+ + CMP + 1-phosphatidyl-1D-myo-inositol (1-16:0, 2-18:1)  (cytoplasm)
   Genes: PIS1 [YPR113W]
   Note: model.S(1281,1150) curated (PR #222)

8. PI synthase (1-16:1, 2-18:1), ER membrane
   CDP-diacylglycerol (1-16:1, 2-18:1) + myo-inositol => 2 H+ + CMP + 1-phosphatidyl-1D-myo-inositol (1-16:1, 2-18:1)  (cytoplasm)
   Genes: PIS1 [YPR113W]
   Note: model.S(1281,1151) curated (PR #222)

9. PI synthase (1-18:0, 2-18:1), ER membrane
   CDP-diacylglycerol (1-18:0, 2-18:1) + myo-inositol => 2 H+ + CMP + 1-phosphatidyl-1D-myo-inositol (1-18:0, 2-18:1)  (cytoplasm)
   Genes: PIS1 [YPR113W]
   Note: model.S(1281,1152) curated (PR #222)

10. PI synthase (1-18:1, 2-18:1), ER membrane
   CDP-diacylglycerol (1-18:1, 2-18:1) + myo-inositol => 2 H+ + CMP + 1-phosphatidyl-1D-myo-inositol (1-18:1, 2-18:1)  (cytoplasm)
   Genes: PIS1 [YPR113W]
   Note: model.S(1281,1153) curated (PR #222)

11. phosphatidylinositol 4-kinase (1-16:0, 2-16:1), nucleus
   ATP + H+ + 1-phosphatidyl-1D-myo-inositol (1-16:0, 2-16:1) => ADP + 1-phosphatidyl-1D-myo-inositol 4-phosphate (1-16:0, 2-16:1)  (cytoplasm)
   Genes: PIK1 [YNL267W]
   Note: model.S(607,1528) curated (PR #222)

12. PI 4-P 5-kinase (1-16:0, 2-16:1), nucleus
   ATP + H+ + 1-phosphatidyl-1D-myo-inositol 4-phosphate (1-16:0, 2-16:1) => ADP + 1-phosphatidyl-1D-myo-inositol 4,5-bisphosphate (1-16:0, 2-16:1)  (cytoplasm)
   Genes: MSS4 [YDR208W]
   Note: model.S(607,1544) curated (PR #222)

13. phosphatidylinositol 4-kinase (1-16:1, 2-16:1), nucleus
   ATP + H+ + 1-phosphatidyl-1D-myo-inositol (1-16:1, 2-16:1) => ADP + 1-phosphatidyl-1D-myo-inositol 4-phosphate (1-16:1, 2-16:1)  (cytoplasm)
   Genes: PIK1 [YNL267W]
   Note: model.S(607,1529) curated (PR #222)

14. PI 4-P 5-kinase (1-16:1, 2-16:1), nucleus
   ATP + H+ + 1-phosphatidyl-1D-myo-inositol 4-phosphate (1-16:1, 2-16:1) => ADP + 1-phosphatidyl-1D-myo-inositol 4,5-bisphosphate (1-16:1, 2-16:1)  (cytoplasm)
   Genes: MSS4 [YDR208W]
   Note: model.S(607,1545) curated (PR #222)

15. phosphatidylinositol 4-kinase (1-18:0, 2-16:1), nucleus
   ATP + H+ + 1-phosphatidyl-1D-myo-inositol (1-18:0, 2-16:1) => ADP + 1-phosphatidyl-1D-myo-inositol 4-phosphate (1-18:0, 2-16:1)  (cytoplasm)
   Genes: PIK1 [YNL267W]
   Note: model.S(607,1530) curated (PR #222)

16. PI 4-P 5-kinase (1-18:0, 2-16:1), nucleus
   ATP + H+ + 1-phosphatidyl-1D-myo-inositol 4-phosphate (1-18:0, 2-16:1) => ADP + 1-phosphatidyl-1D-myo-inositol 4,5-bisphosphate (1-18:0, 2-16:1)  (cytoplasm)
   Genes: MSS4 [YDR208W]
   Note: model.S(607,1546) curated (PR #222)

17. phosphatidylinositol 4-kinase (1-18:1, 2-16:1), nucleus
   ATP + H+ + 1-phosphatidyl-1D-myo-inositol (1-18:1, 2-16:1) => ADP + 1-phosphatidyl-1D-myo-inositol 4-phosphate (1-18:1, 2-16:1)  (cytoplasm)
   Genes: PIK1 [YNL267W]
   Note: model.S(607,1531) curated (PR #222)

18. PI 4-P 5-kinase (1-18:1, 2-16:1), nucleus
   ATP + H+ + 1-phosphatidyl-1D-myo-inositol 4-phosphate (1-18:1, 2-16:1) => ADP + 1-phosphatidyl-1D-myo-inositol 4,5-bisphosphate (1-18:1, 2-16:1)  (cytoplasm)
   Genes: MSS4 [YDR208W]
   Note: model.S(607,1547) curated (PR #222)

19. phosphatidylinositol 4-kinase (1-16:0, 2-18:1), nucleus
   ATP + H+ + 1-phosphatidyl-1D-myo-inositol (1-16:0, 2-18:1) => ADP + 1-phosphatidyl-1D-myo-inositol 4-phosphate (1-16:0, 2-18:1)  (cytoplasm)
   Genes: PIK1 [YNL267W]
   Note: model.S(607,1532) curated (PR #222)

20. PI 4-P 5-kinase (1-16:0, 2-18:1), nucleus
   ATP + H+ + 1-phosphatidyl-1D-myo-inositol 4-phosphate (1-16:0, 2-18:1) => ADP + 1-phosphatidyl-1D-myo-inositol 4,5-bisphosphate (1-16:0, 2-18:1)  (cytoplasm)
   Genes: MSS4 [YDR208W]
   Note: model.S(607,1548) curated (PR #222)

21. phosphatidylinositol 4-kinase (1-16:1, 2-18:1), nucleus
   ATP + H+ + 1-phosphatidyl-1D-myo-inositol (1-16:1, 2-18:1) => ADP + 1-phosphatidyl-1D-myo-inositol 4-phosphate (1-16:1, 2-18:1)  (cytoplasm)
   Genes: PIK1 [YNL267W]
   Note: model.S(607,1533) curated (PR #222)

22. PI 4-P 5-kinase (1-16:1, 2-18:1), nucleus
   ATP + H+ + 1-phosphatidyl-1D-myo-inositol 4-phosphate (1-16:1, 2-18:1) => ADP + 1-phosphatidyl-1D-myo-inositol 4,5-bisphosphate (1-16:1, 2-18:1)  (cytoplasm)
   Genes: MSS4 [YDR208W]
   Note: model.S(607,1549) curated (PR #222)

23. phosphatidylinositol 4-kinase (1-18:0, 2-18:1), nucleus
   ATP + H+ + 1-phosphatidyl-1D-myo-inositol (1-18:0, 2-18:1) => ADP + 1-phosphatidyl-1D-myo-inositol 4-phosphate (1-18:0, 2-18:1)  (cytoplasm)
   Genes: PIK1 [YNL267W]
   Note: model.S(607,1534) curated (PR #222)

24. PI 4-P 5-kinase (1-18:0, 2-18:1), nucleus
   ATP + H+ + 1-phosphatidyl-1D-myo-inositol 4-phosphate (1-18:0, 2-18:1) => ADP + 1-phosphatidyl-1D-myo-inositol 4,5-bisphosphate (1-18:0, 2-18:1)  (cytoplasm)
   Genes: MSS4 [YDR208W]
   Note: model.S(607,1550) curated (PR #222)

25. phosphatidylinositol 4-kinase (1-18:1, 2-18:1), nucleus
   ATP + H+ + 1-phosphatidyl-1D-myo-inositol (1-18:1, 2-18:1) => ADP + 1-phosphatidyl-1D-myo-inositol 4-phosphate (1-18:1, 2-18:1)  (cytoplasm)
   Genes: PIK1 [YNL267W]
   Note: model.S(607,1535) curated (PR #222)

26. PI 4-P 5-kinase (1-18:1, 2-18:1), nucleus
   ATP + H+ + 1-phosphatidyl-1D-myo-inositol 4-phosphate (1-18:1, 2-18:1) => ADP + 1-phosphatidyl-1D-myo-inositol 4,5-bisphosphate (1-18:1, 2-18:1)  (cytoplasm)
   Genes: MSS4 [YDR208W]
   Note: model.S(607,1551) curated (PR #222)

27. PI 3-P phosphatase (1-16:0, 2-16:1), ER membrane
   H2O + 1-phosphatidyl-1D-myo-inositol 3-phosphate (1-16:0, 2-16:1) => 2 H+ + phosphate + 1-phosphatidyl-1D-myo-inositol (1-16:0, 2-16:1)  (cytoplasm)
   Genes: SAC1 [YKL212W]
   Note: model.S(1281,1802) curated (PR #222)

28. PI 3-P phosphatase (1-16:1, 2-16:1), ER membrane
   H2O + 1-phosphatidyl-1D-myo-inositol 3-phosphate (1-16:1, 2-16:1) => 2 H+ + phosphate + 1-phosphatidyl-1D-myo-inositol (1-16:1, 2-16:1)  (cytoplasm)
   Genes: SAC1 [YKL212W]
   Note: model.S(1281,1803) curated (PR #222)

29. PI 3-P phosphatase (1-18:0, 2-16:1), ER membrane
   H2O + 1-phosphatidyl-1D-myo-inositol 3-phosphate (1-18:0, 2-16:1) => 2 H+ + phosphate + 1-phosphatidyl-1D-myo-inositol (1-18:0, 2-16:1)  (cytoplasm)
   Genes: SAC1 [YKL212W]
   Note: model.S(1281,1804) curated (PR #222)

30. PI 3-P phosphatase (1-18:1, 2-16:1), ER membrane
   H2O + 1-phosphatidyl-1D-myo-inositol 3-phosphate (1-18:1, 2-16:1) => 2 H+ + phosphate + 1-phosphatidyl-1D-myo-inositol (1-18:1, 2-16:1)  (cytoplasm)
   Genes: SAC1 [YKL212W]
   Note: model.S(1281,1805) curated (PR #222)

31. PI 3-P phosphatase (1-16:0, 2-18:1), ER membrane
   H2O + 1-phosphatidyl-1D-myo-inositol 3-phosphate (1-16:0, 2-18:1) => 2 H+ + phosphate + 1-phosphatidyl-1D-myo-inositol (1-16:0, 2-18:1)  (cytoplasm)
   Genes: SAC1 [YKL212W]
   Note: model.S(1281,1806) curated (PR #222)

32. PI 3-P phosphatase (1-16:1, 2-18:1), ER membrane
   H2O + 1-phosphatidyl-1D-myo-inositol 3-phosphate (1-16:1, 2-18:1) => 2 H+ + phosphate + 1-phosphatidyl-1D-myo-inositol (1-16:1, 2-18:1)  (cytoplasm)
   Genes: SAC1 [YKL212W]
   Note: model.S(1281,1807) curated (PR #222)

33. PI 3-P phosphatase (1-18:0, 2-18:1), ER membrane
   H2O + 1-phosphatidyl-1D-myo-inositol 3-phosphate (1-18:0, 2-18:1) => 2 H+ + phosphate + 1-phosphatidyl-1D-myo-inositol (1-18:0, 2-18:1)  (cytoplasm)
   Genes: SAC1 [YKL212W]
   Note: model.S(1281,1808) curated (PR #222)

34. PI 3-P phosphatase (1-18:1, 2-18:1), ER membrane
   H2O + 1-phosphatidyl-1D-myo-inositol 3-phosphate (1-18:1, 2-18:1) => 2 H+ + phosphate + 1-phosphatidyl-1D-myo-inositol (1-18:1, 2-18:1)  (cytoplasm)
   Genes: SAC1 [YKL212W]
   Note: model.S(1281,1809) curated (PR #222)

35. PI 3-P phosphatase (1-16:0, 2-16:1), Golgi membrane
   H2O + 1-phosphatidyl-1D-myo-inositol 3-phosphate (1-16:0, 2-16:1) => phosphate + 2 H+ + 1-phosphatidyl-1D-myo-inositol (1-16:0, 2-16:1)  (cytoplasm)
   Genes: SAC1 [YKL212W]
   Note: model.S(1640,1810) curated (PR #222)

36. PI 3-P phosphatase (1-16:1, 2-16:1), Golgi membrane
   H2O + 1-phosphatidyl-1D-myo-inositol 3-phosphate (1-16:1, 2-16:1) => phosphate + 2 H+ + 1-phosphatidyl-1D-myo-inositol (1-16:1, 2-16:1)  (cytoplasm)
   Genes: SAC1 [YKL212W]
   Note: model.S(1640,1811) curated (PR #222)

37. PI 3-P phosphatase (1-18:0, 2-16:1), Golgi membrane
   H2O + 1-phosphatidyl-1D-myo-inositol 3-phosphate (1-18:0, 2-16:1) => phosphate + 2 H+ + 1-phosphatidyl-1D-myo-inositol (1-18:0, 2-16:1)  (cytoplasm)
   Genes: SAC1 [YKL212W]
   Note: model.S(1640,1812) curated (PR #222)

38. PI 3-P phosphatase (1-18:1, 2-16:1), Golgi membrane
   H2O + 1-phosphatidyl-1D-myo-inositol 3-phosphate (1-18:1, 2-16:1) => phosphate + 2 H+ + 1-phosphatidyl-1D-myo-inositol (1-18:1, 2-16:1)  (cytoplasm)
   Genes: SAC1 [YKL212W]
   Note: model.S(1640,1813) curated (PR #222)

39. PI 3-P phosphatase (1-16:0, 2-18:1), Golgi membrane
   H2O + 1-phosphatidyl-1D-myo-inositol 3-phosphate (1-16:0, 2-18:1) => phosphate + 2 H+ + 1-phosphatidyl-1D-myo-inositol (1-16:0, 2-18:1)  (cytoplasm)
   Genes: SAC1 [YKL212W]
   Note: model.S(1640,1814) curated (PR #222)

40. PI 3-P phosphatase (1-16:1, 2-18:1), Golgi membrane
   H2O + 1-phosphatidyl-1D-myo-inositol 3-phosphate (1-16:1, 2-18:1) => phosphate + 2 H+ + 1-phosphatidyl-1D-myo-inositol (1-16:1, 2-18:1)  (cytoplasm)
   Genes: SAC1 [YKL212W]
   Note: model.S(1640,1815) curated (PR #222)

41. PI 3-P phosphatase (1-18:0, 2-18:1), Golgi membrane
   H2O + 1-phosphatidyl-1D-myo-inositol 3-phosphate (1-18:0, 2-18:1) => phosphate + 2 H+ + 1-phosphatidyl-1D-myo-inositol (1-18:0, 2-18:1)  (cytoplasm)
   Genes: SAC1 [YKL212W]
   Note: model.S(1640,1816) curated (PR #222)

42. PI 3-P phosphatase (1-18:1, 2-18:1), Golgi membrane
   H2O + 1-phosphatidyl-1D-myo-inositol 3-phosphate (1-18:1, 2-18:1) => phosphate + 2 H+ + 1-phosphatidyl-1D-myo-inositol (1-18:1, 2-18:1)  (cytoplasm)
   Genes: SAC1 [YKL212W]
   Note: model.S(1640,1817) curated (PR #222)

43. PI 4-P phosphatase (1-16:0, 2-16:1), Golgi membrane
   H2O + 1-phosphatidyl-1D-myo-inositol 4-phosphate (1-16:0, 2-16:1) => phosphate + 2 H+ + 1-phosphatidyl-1D-myo-inositol (1-16:0, 2-16:1)  (cytoplasm)
   Genes: SAC1 [YKL212W]
   Note: model.S(1640,1842) curated (PR #222)

44. PI 4-P phosphatase (1-16:1, 2-16:1), Golgi membrane
   H2O + 1-phosphatidyl-1D-myo-inositol 4-phosphate (1-16:1, 2-16:1) => phosphate + 2 H+ + 1-phosphatidyl-1D-myo-inositol (1-16:1, 2-16:1)  (cytoplasm)
   Genes: SAC1 [YKL212W]
   Note: model.S(1640,1843) curated (PR #222)

45. PI 4-P phosphatase (1-18:0, 2-16:1), Golgi membrane
   H2O + 1-phosphatidyl-1D-myo-inositol 4-phosphate (1-18:0, 2-16:1) => phosphate + 2 H+ + 1-phosphatidyl-1D-myo-inositol (1-18:0, 2-16:1)  (cytoplasm)
   Genes: SAC1 [YKL212W]
   Note: model.S(1640,1844) curated (PR #222)

46. PI 4-P phosphatase (1-18:1, 2-16:1), Golgi membrane
   H2O + 1-phosphatidyl-1D-myo-inositol 4-phosphate (1-18:1, 2-16:1) => phosphate + 2 H+ + 1-phosphatidyl-1D-myo-inositol (1-18:1, 2-16:1)  (cytoplasm)
   Genes: SAC1 [YKL212W]
   Note: model.S(1640,1845) curated (PR #222)

47. PI 4-P phosphatase (1-16:0, 2-18:1), Golgi membrane
   H2O + 1-phosphatidyl-1D-myo-inositol 4-phosphate (1-16:0, 2-18:1) => phosphate + 2 H+ + 1-phosphatidyl-1D-myo-inositol (1-16:0, 2-18:1)  (cytoplasm)
   Genes: SAC1 [YKL212W]
   Note: model.S(1640,1846) curated (PR #222)

48. PI 4-P phosphatase (1-16:1, 2-18:1), Golgi membrane
   H2O + 1-phosphatidyl-1D-myo-inositol 4-phosphate (1-16:1, 2-18:1) => phosphate + 2 H+ + 1-phosphatidyl-1D-myo-inositol (1-16:1, 2-18:1)  (cytoplasm)
   Genes: SAC1 [YKL212W]
   Note: model.S(1640,1847) curated (PR #222)

49. PI 4-P phosphatase (1-18:0, 2-18:1), Golgi membrane
   H2O + 1-phosphatidyl-1D-myo-inositol 4-phosphate (1-18:0, 2-18:1) => phosphate + 2 H+ + 1-phosphatidyl-1D-myo-inositol (1-18:0, 2-18:1)  (cytoplasm)
   Genes: SAC1 [YKL212W]
   Note: model.S(1640,1848) curated (PR #222)

50. PI 4-P phosphatase (1-18:1, 2-18:1), Golgi membrane
   H2O + 1-phosphatidyl-1D-myo-inositol 4-phosphate (1-18:1, 2-18:1) => phosphate + 2 H+ + 1-phosphatidyl-1D-myo-inositol (1-18:1, 2-18:1)  (cytoplasm)
   Genes: SAC1 [YKL212W]
   Note: model.S(1640,1849) curated (PR #222)

51. PI 3,5-P2 phosphatase (1-16:0, 2-16:1), cell envelope
   H2O + 1-phosphatidyl-1D-myo-inositol 3,5-bisphosphate (1-16:0, 2-16:1) => 2 H+ + 1-phosphatidyl-1D-myo-inositol 3-phosphate (1-16:0, 2-16:1) + phosphate  (cytoplasm)
   Genes: INP52 [YNL106C] or INP53 [YOR109W]
   Note: model.S(600,1850) curated (PR #222)

52. PI 3-P phosphatase (1-16:0, 2-16:1), cell envelope
   H2O + 1-phosphatidyl-1D-myo-inositol 3-phosphate (1-16:0, 2-16:1) => 2 H+ + 1-phosphatidyl-1D-myo-inositol (1-16:0, 2-16:1) + phosphate  (cytoplasm)
   Genes: INP52 [YNL106C] or INP53 [YOR109W]
   Note: model.S(600,1786) curated (PR #222)

53. PI 3,5-P2 phosphatase (1-16:1, 2-16:1), cell envelope
   H2O + 1-phosphatidyl-1D-myo-inositol 3,5-bisphosphate (1-16:1, 2-16:1) => 2 H+ + phosphate + 1-phosphatidyl-1D-myo-inositol 3-phosphate (1-16:1, 2-16:1)  (cytoplasm)
   Genes: INP52 [YNL106C] or INP53 [YOR109W]
   Note: model.S(600,1851) curated (PR #222)

54. PI 3-P phosphatase (1-16:1, 2-16:1), cell envelope
   H2O + 1-phosphatidyl-1D-myo-inositol 3-phosphate (1-16:1, 2-16:1) => 2 H+ + 1-phosphatidyl-1D-myo-inositol (1-16:1, 2-16:1) + phosphate  (cytoplasm)
   Genes: INP52 [YNL106C] or INP53 [YOR109W]
   Note: model.S(600,1787) curated (PR #222)

55. PI 3,5-P2 phosphatase (1-18:0, 2-16:1), cell envelope
   H2O + 1-phosphatidyl-1D-myo-inositol 3,5-bisphosphate (1-18:0, 2-16:1) => 2 H+ + phosphate + 1-phosphatidyl-1D-myo-inositol 3-phosphate (1-18:0, 2-16:1)  (cytoplasm)
   Genes: INP52 [YNL106C] or INP53 [YOR109W]
   Note: model.S(600,1852) curated (PR #222)

56. PI 3-P phosphatase (1-18:0, 2-16:1), cell envelope
   H2O + 1-phosphatidyl-1D-myo-inositol 3-phosphate (1-18:0, 2-16:1) => 2 H+ + 1-phosphatidyl-1D-myo-inositol (1-18:0, 2-16:1) + phosphate  (cytoplasm)
   Genes: INP52 [YNL106C] or INP53 [YOR109W]
   Note: model.S(600,1788) curated (PR #222)

57. PI 3,5-P2 phosphatase (1-18:1, 2-16:1), cell envelope
   H2O + 1-phosphatidyl-1D-myo-inositol 3,5-bisphosphate (1-18:1, 2-16:1) => 2 H+ + phosphate + 1-phosphatidyl-1D-myo-inositol 3-phosphate (1-18:1, 2-16:1)  (cytoplasm)
   Genes: INP52 [YNL106C] or INP53 [YOR109W]
   Note: model.S(600,1853) curated (PR #222)

58. PI 3-P phosphatase (1-18:1, 2-16:1), cell envelope
   H2O + 1-phosphatidyl-1D-myo-inositol 3-phosphate (1-18:1, 2-16:1) => 2 H+ + 1-phosphatidyl-1D-myo-inositol (1-18:1, 2-16:1) + phosphate  (cytoplasm)
   Genes: INP52 [YNL106C] or INP53 [YOR109W]
   Note: model.S(600,1789) curated (PR #222)

59. PI 3,5-P2 phosphatase (1-16:0, 2-18:1), cell envelope
   H2O + 1-phosphatidyl-1D-myo-inositol 3,5-bisphosphate (1-16:0, 2-18:1) => 2 H+ + phosphate + 1-phosphatidyl-1D-myo-inositol 3-phosphate (1-16:0, 2-18:1)  (cytoplasm)
   Genes: INP52 [YNL106C] or INP53 [YOR109W]
   Note: model.S(600,1854) curated (PR #222)

60. PI 3-P phosphatase (1-16:0, 2-18:1), cell envelope
   H2O + 1-phosphatidyl-1D-myo-inositol 3-phosphate (1-16:0, 2-18:1) => 2 H+ + 1-phosphatidyl-1D-myo-inositol (1-16:0, 2-18:1) + phosphate  (cytoplasm)
   Genes: INP52 [YNL106C] or INP53 [YOR109W]
   Note: model.S(600,1790) curated (PR #222)

61. PI 3,5-P2 phosphatase (1-16:1, 2-18:1), cell envelope
   H2O + 1-phosphatidyl-1D-myo-inositol 3,5-bisphosphate (1-16:1, 2-18:1) => 2 H+ + phosphate + 1-phosphatidyl-1D-myo-inositol 3-phosphate (1-16:1, 2-18:1)  (cytoplasm)
   Genes: INP52 [YNL106C] or INP53 [YOR109W]
   Note: model.S(600,1855) curated (PR #222)

62. PI 3-P phosphatase (1-16:1, 2-18:1), cell envelope
   H2O + 1-phosphatidyl-1D-myo-inositol 3-phosphate (1-16:1, 2-18:1) => 2 H+ + 1-phosphatidyl-1D-myo-inositol (1-16:1, 2-18:1) + phosphate  (cytoplasm)
   Genes: INP52 [YNL106C] or INP53 [YOR109W]
   Note: model.S(600,1791) curated (PR #222)

63. PI 3,5-P2 phosphatase (1-18:0, 2-18:1), cell envelope
   H2O + 1-phosphatidyl-1D-myo-inositol 3,5-bisphosphate (1-18:0, 2-18:1) => 2 H+ + phosphate + 1-phosphatidyl-1D-myo-inositol 3-phosphate (1-18:0, 2-18:1)  (cytoplasm)
   Genes: INP52 [YNL106C] or INP53 [YOR109W]
   Note: model.S(600,1856) curated (PR #222)

64. PI 3-P phosphatase (1-18:0, 2-18:1), cell envelope
   H2O + 1-phosphatidyl-1D-myo-inositol 3-phosphate (1-18:0, 2-18:1) => 2 H+ + 1-phosphatidyl-1D-myo-inositol (1-18:0, 2-18:1) + phosphate  (cytoplasm)
   Genes: INP52 [YNL106C] or INP53 [YOR109W]
   Note: model.S(600,1792) curated (PR #222)

65. PI 3,5-P2 phosphatase (1-18:1, 2-18:1), cell envelope
   H2O + 1-phosphatidyl-1D-myo-inositol 3,5-bisphosphate (1-18:1, 2-18:1) => 2 H+ + phosphate + 1-phosphatidyl-1D-myo-inositol 3-phosphate (1-18:1, 2-18:1)  (cytoplasm)
   Genes: INP52 [YNL106C] or INP53 [YOR109W]
   Note: model.S(600,1857) curated (PR #222)

66. PI 3-P phosphatase (1-18:1, 2-18:1), cell envelope
   H2O + 1-phosphatidyl-1D-myo-inositol 3-phosphate (1-18:1, 2-18:1) => 2 H+ + 1-phosphatidyl-1D-myo-inositol (1-18:1, 2-18:1) + phosphate  (cytoplasm)
   Genes: INP52 [YNL106C] or INP53 [YOR109W]
   Note: model.S(600,1793) curated (PR #222)

67. PI 3,5-P2 phosphatase (1-16:0, 2-16:1), cytoplasm
   H2O + 1-phosphatidyl-1D-myo-inositol 3,5-bisphosphate (1-16:0, 2-16:1) => 2 H+ + phosphate + 1-phosphatidyl-1D-myo-inositol 3-phosphate (1-16:0, 2-16:1)  (cytoplasm)
   Genes: INP52 [YNL106C] or INP53 [YOR109W]
   Note: model.S(601,1858) curated (PR #222)

68. PI 3-P phosphatase (1-16:0, 2-16:1), cytoplasm
   H2O + 1-phosphatidyl-1D-myo-inositol 3-phosphate (1-16:0, 2-16:1) => 2 H+ + phosphate + 1-phosphatidyl-1D-myo-inositol (1-16:0, 2-16:1)  (cytoplasm)
   Genes: YMR1 [YJR110W] or INP52 [YNL106C] or INP53 [YOR109W]
   Note: model.S(601,1794) curated (PR #222)

69. PI 3,5-P2 phosphatase (1-16:1, 2-16:1), cytoplasm
   H2O + 1-phosphatidyl-1D-myo-inositol 3,5-bisphosphate (1-16:1, 2-16:1) => 2 H+ + phosphate + 1-phosphatidyl-1D-myo-inositol 3-phosphate (1-16:1, 2-16:1)  (cytoplasm)
   Genes: INP52 [YNL106C] or INP53 [YOR109W]
   Note: model.S(601,1859) curated (PR #222)

70. PI 3-P phosphatase (1-16:1, 2-16:1), cytoplasm
   H2O + 1-phosphatidyl-1D-myo-inositol 3-phosphate (1-16:1, 2-16:1) => 2 H+ + phosphate + 1-phosphatidyl-1D-myo-inositol (1-16:1, 2-16:1)  (cytoplasm)
   Genes: YMR1 [YJR110W] or INP52 [YNL106C] or INP53 [YOR109W]
   Note: model.S(601,1795) curated (PR #222)

71. PI 3,5-P2 phosphatase (1-18:0, 2-16:1), cytoplasm
   H2O + 1-phosphatidyl-1D-myo-inositol 3,5-bisphosphate (1-18:0, 2-16:1) => 2 H+ + phosphate + 1-phosphatidyl-1D-myo-inositol 3-phosphate (1-18:0, 2-16:1)  (cytoplasm)
   Genes: INP52 [YNL106C] or INP53 [YOR109W]
   Note: model.S(601,1860) curated (PR #222)

72. PI 3-P phosphatase (1-18:0, 2-16:1), cytoplasm
   H2O + 1-phosphatidyl-1D-myo-inositol 3-phosphate (1-18:0, 2-16:1) => 2 H+ + phosphate + 1-phosphatidyl-1D-myo-inositol (1-18:0, 2-16:1)  (cytoplasm)
   Genes: YMR1 [YJR110W] or INP52 [YNL106C] or INP53 [YOR109W]
   Note: model.S(601,1796) curated (PR #222)

Subsystem: Inositol phosphate metabolism